One subsystem of AGORA2 Blautia nov ERR2230073, a genome-scale metabolic model of Blautia nov ERR2230073, version 2.01: 133 reactions and 156 genes (part 2 of 2).

reaction | equation | compartment | EC | gene rule | PMID
Transport of Glycylleucine by the Apical Pept1 Amino Acid Transporters | Glycylleucine [extracellular space] + proton [extracellular space] -> Glycylleucine [cytosol] + proton [cytosol] | several | - | (ERR2230073.contigs.RAST.CDS.693 or ERR2230073.contigs.RAST.CDS.4069 or ERR2230073.contigs.RAST.CDS.801 or ERR2230073.contigs.RAST.CDS.690 or ERR2230073.contigs.RAST.CDS.1676 or ERR2230073.contigs.RAST.CDS.3187 or ERR2230073.contigs.RAST.CDS.3870 or ERR2230073.contigs.RAST.CDS.1712 or ERR2230073.contigs.RAST.CDS.1271) or (ERR2230073.contigs.RAST.CDS.1678 or ERR2230073.contigs.RAST.CDS.4067 or ERR2230073.contigs.RAST.CDS.1269 or ERR2230073.contigs.RAST.CDS.1710 or ERR2230073.contigs.RAST.CDS.799 or ERR2230073.contigs.RAST.CDS.688) or (ERR2230073.contigs.RAST.CDS.3186 or ERR2230073.contigs.RAST.CDS.4068 or ERR2230073.contigs.RAST.CDS.3871 or ERR2230073.contigs.RAST.CDS.694 or ERR2230073.contigs.RAST.CDS.691 or ERR2230073.contigs.RAST.CDS.800 or ERR2230073.contigs.RAST.CDS.1675 or ERR2230073.contigs.RAST.CDS.1270 or ERR2230073.contigs.RAST.CDS.1711 or ERR2230073.contigs.RAST.CDS.2827) or (ERR2230073.contigs.RAST.CDS.2828 or ERR2230073.contigs.RAST.CDS.3185 or ERR2230073.contigs.RAST.CDS.692 or ERR2230073.contigs.RAST.CDS.1713 or ERR2230073.contigs.RAST.CDS.1267 or ERR2230073.contigs.RAST.CDS.797 or ERR2230073.contigs.RAST.CDS.1674 or ERR2230073.contigs.RAST.CDS.3872 or ERR2230073.contigs.RAST.CDS.4065 or ERR2230073.contigs.RAST.CDS.695 or ERR2230073.contigs.RAST.CDS.4094) | -
Glycyl-L-methionine transport via ABC system | ATP [cytosol] + Glycyl-L-methionine [extracellular space] + Water [cytosol] -> ADP [cytosol] + Glycyl-L-methionine [cytosol] + proton [cytosol] + hydrogenphosphate [cytosol] | several | - | (ERR2230073.contigs.RAST.CDS.693 or ERR2230073.contigs.RAST.CDS.4069 or ERR2230073.contigs.RAST.CDS.801 or ERR2230073.contigs.RAST.CDS.690 or ERR2230073.contigs.RAST.CDS.1676 or ERR2230073.contigs.RAST.CDS.3870 or ERR2230073.contigs.RAST.CDS.1271 or ERR2230073.contigs.RAST.CDS.3187 or ERR2230073.contigs.RAST.CDS.1712) or (ERR2230073.contigs.RAST.CDS.1678 or ERR2230073.contigs.RAST.CDS.4067 or ERR2230073.contigs.RAST.CDS.1269 or ERR2230073.contigs.RAST.CDS.1710 or ERR2230073.contigs.RAST.CDS.799 or ERR2230073.contigs.RAST.CDS.688) or (ERR2230073.contigs.RAST.CDS.4068 or ERR2230073.contigs.RAST.CDS.3186 or ERR2230073.contigs.RAST.CDS.3871 or ERR2230073.contigs.RAST.CDS.694 or ERR2230073.contigs.RAST.CDS.691 or ERR2230073.contigs.RAST.CDS.800 or ERR2230073.contigs.RAST.CDS.1675 or ERR2230073.contigs.RAST.CDS.2827 or ERR2230073.contigs.RAST.CDS.1711 or ERR2230073.contigs.RAST.CDS.1270) or (ERR2230073.contigs.RAST.CDS.692 or ERR2230073.contigs.RAST.CDS.1713 or ERR2230073.contigs.RAST.CDS.3185 or ERR2230073.contigs.RAST.CDS.2828 or ERR2230073.contigs.RAST.CDS.1674 or ERR2230073.contigs.RAST.CDS.3872 or ERR2230073.contigs.RAST.CDS.797 or ERR2230073.contigs.RAST.CDS.1267 or ERR2230073.contigs.RAST.CDS.4094 or ERR2230073.contigs.RAST.CDS.695 or ERR2230073.contigs.RAST.CDS.4065) | -
Glycyl-L-phenylalanine transport via ABC system | ATP [cytosol] + Glycylphenylalanine [extracellular space] + Water [cytosol] -> ADP [cytosol] + Glycylphenylalanine [cytosol] + proton [cytosol] + hydrogenphosphate [cytosol] | several | - | (ERR2230073.contigs.RAST.CDS.693 or ERR2230073.contigs.RAST.CDS.4069 or ERR2230073.contigs.RAST.CDS.801 or ERR2230073.contigs.RAST.CDS.1676 or ERR2230073.contigs.RAST.CDS.690 or ERR2230073.contigs.RAST.CDS.1271 or ERR2230073.contigs.RAST.CDS.3870 or ERR2230073.contigs.RAST.CDS.3187 or ERR2230073.contigs.RAST.CDS.1712) or (ERR2230073.contigs.RAST.CDS.799 or ERR2230073.contigs.RAST.CDS.1710 or ERR2230073.contigs.RAST.CDS.688 or ERR2230073.contigs.RAST.CDS.4067 or ERR2230073.contigs.RAST.CDS.1678 or ERR2230073.contigs.RAST.CDS.1269) or (ERR2230073.contigs.RAST.CDS.800 or ERR2230073.contigs.RAST.CDS.691 or ERR2230073.contigs.RAST.CDS.2827 or ERR2230073.contigs.RAST.CDS.1711 or ERR2230073.contigs.RAST.CDS.1270 or ERR2230073.contigs.RAST.CDS.1675 or ERR2230073.contigs.RAST.CDS.3871 or ERR2230073.contigs.RAST.CDS.4068 or ERR2230073.contigs.RAST.CDS.3186 or ERR2230073.contigs.RAST.CDS.694) or (ERR2230073.contigs.RAST.CDS.1713 or ERR2230073.contigs.RAST.CDS.692 or ERR2230073.contigs.RAST.CDS.2828 or ERR2230073.contigs.RAST.CDS.3185 or ERR2230073.contigs.RAST.CDS.797 or ERR2230073.contigs.RAST.CDS.1674 or ERR2230073.contigs.RAST.CDS.3872 or ERR2230073.contigs.RAST.CDS.1267 or ERR2230073.contigs.RAST.CDS.695 or ERR2230073.contigs.RAST.CDS.4094 or ERR2230073.contigs.RAST.CDS.4065) | -
Glycyl-L-proline transport via ABC system | ATP [cytosol] + Glycylproline [extracellular space] + Water [cytosol] -> ADP [cytosol] + Glycylproline [cytosol] + proton [cytosol] + hydrogenphosphate [cytosol] | several | - | (ERR2230073.contigs.RAST.CDS.693 or ERR2230073.contigs.RAST.CDS.4069 or ERR2230073.contigs.RAST.CDS.801 or ERR2230073.contigs.RAST.CDS.690 or ERR2230073.contigs.RAST.CDS.1676 or ERR2230073.contigs.RAST.CDS.3187 or ERR2230073.contigs.RAST.CDS.3870 or ERR2230073.contigs.RAST.CDS.1712 or ERR2230073.contigs.RAST.CDS.1271) or (ERR2230073.contigs.RAST.CDS.688 or ERR2230073.contigs.RAST.CDS.799 or ERR2230073.contigs.RAST.CDS.1710 or ERR2230073.contigs.RAST.CDS.1269 or ERR2230073.contigs.RAST.CDS.4067 or ERR2230073.contigs.RAST.CDS.1678) or (ERR2230073.contigs.RAST.CDS.3186 or ERR2230073.contigs.RAST.CDS.4068 or ERR2230073.contigs.RAST.CDS.3871 or ERR2230073.contigs.RAST.CDS.694 or ERR2230073.contigs.RAST.CDS.691 or ERR2230073.contigs.RAST.CDS.800 or ERR2230073.contigs.RAST.CDS.1675 or ERR2230073.contigs.RAST.CDS.1270 or ERR2230073.contigs.RAST.CDS.2827 or ERR2230073.contigs.RAST.CDS.1711) or (ERR2230073.contigs.RAST.CDS.692 or ERR2230073.contigs.RAST.CDS.1713 or ERR2230073.contigs.RAST.CDS.3185 or ERR2230073.contigs.RAST.CDS.2828 or ERR2230073.contigs.RAST.CDS.1674 or ERR2230073.contigs.RAST.CDS.3872 or ERR2230073.contigs.RAST.CDS.797 or ERR2230073.contigs.RAST.CDS.1267 or ERR2230073.contigs.RAST.CDS.4094 or ERR2230073.contigs.RAST.CDS.695 or ERR2230073.contigs.RAST.CDS.4065) | -
Glycyl-L-tyrosine transport via ABC system | ATP [cytosol] + Glycyl-L-tyrosine [extracellular space] + Water [cytosol] -> ADP [cytosol] + Glycyl-L-tyrosine [cytosol] + proton [cytosol] + hydrogenphosphate [cytosol] | several | - | (ERR2230073.contigs.RAST.CDS.693 or ERR2230073.contigs.RAST.CDS.4069 or ERR2230073.contigs.RAST.CDS.801 or ERR2230073.contigs.RAST.CDS.1676 or ERR2230073.contigs.RAST.CDS.690 or ERR2230073.contigs.RAST.CDS.3870 or ERR2230073.contigs.RAST.CDS.3187 or ERR2230073.contigs.RAST.CDS.1271 or ERR2230073.contigs.RAST.CDS.1712) or (ERR2230073.contigs.RAST.CDS.4067 or ERR2230073.contigs.RAST.CDS.1678 or ERR2230073.contigs.RAST.CDS.1269 or ERR2230073.contigs.RAST.CDS.799 or ERR2230073.contigs.RAST.CDS.1710 or ERR2230073.contigs.RAST.CDS.688) or (ERR2230073.contigs.RAST.CDS.1675 or ERR2230073.contigs.RAST.CDS.1270 or ERR2230073.contigs.RAST.CDS.1711 or ERR2230073.contigs.RAST.CDS.2827 or ERR2230073.contigs.RAST.CDS.691 or ERR2230073.contigs.RAST.CDS.800 or ERR2230073.contigs.RAST.CDS.694 or ERR2230073.contigs.RAST.CDS.3186 or ERR2230073.contigs.RAST.CDS.4068 or ERR2230073.contigs.RAST.CDS.3871) or (ERR2230073.contigs.RAST.CDS.3872 or ERR2230073.contigs.RAST.CDS.1674 or ERR2230073.contigs.RAST.CDS.797 or ERR2230073.contigs.RAST.CDS.1267 or ERR2230073.contigs.RAST.CDS.4094 or ERR2230073.contigs.RAST.CDS.695 or ERR2230073.contigs.RAST.CDS.4065 or ERR2230073.contigs.RAST.CDS.1713 or ERR2230073.contigs.RAST.CDS.692 or ERR2230073.contigs.RAST.CDS.3185 or ERR2230073.contigs.RAST.CDS.2828) | -
H2O Transport via Diffusion | Water [extracellular space] <-> Water [cytosol] | several | - | - | -
hydrogen transport | Hydrogen [cytosol] <-> Hydrogen [extracellular space] | several | - | - | -
Heme transport via ABC system | ATP [cytosol] + Water [cytosol] + Protoheme [extracellular space] -> ADP [cytosol] + proton [cytosol] + Protoheme [cytosol] + hydrogenphosphate [cytosol] | several | 3.6.3.41 | - | -
hexanesulfonate transport via ABC system | ATP [cytosol] + Water [cytosol] + hexanesulfonate [extracellular space] -> ADP [cytosol] + proton [cytosol] + hexanesulfonate [cytosol] + hydrogenphosphate [cytosol] | several | - | ERR2230073.contigs.RAST.CDS.1150 and unknown genes | -
Mercury (Hg+2) ABC transporter | ATP [cytosol] + Water [cytosol] + Hg2+ [cytosol] -> ADP [cytosol] + proton [cytosol] + Hg2+ [extracellular space] + hydrogenphosphate [cytosol] | several | - | ERR2230073.contigs.RAST.CDS.4245 or ERR2230073.contigs.RAST.CDS.133 or ERR2230073.contigs.RAST.CDS.2369 or ERR2230073.contigs.RAST.CDS.2345 or ERR2230073.contigs.RAST.CDS.713 | -
L-histidine transport via ABC system | ATP [cytosol] + Water [cytosol] + L-histidine [extracellular space] -> ADP [cytosol] + proton [cytosol] + L-histidine [cytosol] + hydrogenphosphate [cytosol] | several | 3.6.3.21 | ERR2230073.contigs.RAST.CDS.916 or ERR2230073.contigs.RAST.CDS.299 | -
Hypoxanthine Transport | Hypoxanthine [extracellular space] <-> Hypoxanthine [cytosol] | several | - | ERR2230073.contigs.RAST.CDS.1955 | -
L-isoleucine transport via ABC system | ATP [cytosol] + Water [cytosol] + L-isoleucine [extracellular space] -> ADP [cytosol] + proton [cytosol] + L-isoleucine [cytosol] + hydrogenphosphate [cytosol] | several | - | ERR2230073.contigs.RAST.CDS.1860 or ERR2230073.contigs.RAST.CDS.1855 or ERR2230073.contigs.RAST.CDS.1858 or ERR2230073.contigs.RAST.CDS.1859 or ERR2230073.contigs.RAST.CDS.1857 | -
L-isoleucine reversible transport via proton symport | proton [extracellular space] + L-isoleucine [extracellular space] <-> proton [cytosol] + L-isoleucine [cytosol] | several | - | ERR2230073.contigs.RAST.CDS.1169 | -
isethionate transport via ABC system | ATP [cytosol] + Water [cytosol] + Isethionic acid [extracellular space] -> ADP [cytosol] + proton [cytosol] + Isethionic acid [cytosol] + hydrogenphosphate [cytosol] | several | - | unknown genes and ERR2230073.contigs.RAST.CDS.1150 | -
L-cysteate transport via ABC system | L-cysteate(1-) [extracellular space] + ATP [cytosol] + Water [cytosol] -> L-cysteate(1-) [cytosol] + ADP [cytosol] + proton [cytosol] + hydrogenphosphate [cytosol] | several | - | unknown genes and ERR2230073.contigs.RAST.CDS.1150 | -
L-leucine transport via ABC system | ATP [cytosol] + Water [cytosol] + L-leucine [extracellular space] -> ADP [cytosol] + proton [cytosol] + L-leucine [cytosol] + hydrogenphosphate [cytosol] | several | - | ERR2230073.contigs.RAST.CDS.1860 or ERR2230073.contigs.RAST.CDS.1855 or ERR2230073.contigs.RAST.CDS.1858 or ERR2230073.contigs.RAST.CDS.1859 or ERR2230073.contigs.RAST.CDS.1857 | -
L-leucine reversible transport via proton symport | proton [extracellular space] + L-leucine [extracellular space] <-> proton [cytosol] + L-leucine [cytosol] | several | - | ERR2230073.contigs.RAST.CDS.1169 | -
L-Lactate Reversible Transport via Proton Symport | proton [extracellular space] + L-lactate [extracellular space] <-> proton [cytosol] + L-lactate [cytosol] | several | - | - | -
maltohexaose transport via ABC system | ATP [cytosol] + Water [cytosol] + Maltohexaose [extracellular space] -> ADP [cytosol] + proton [cytosol] + Maltohexaose [cytosol] + hydrogenphosphate [cytosol] | several | - | ERR2230073.contigs.RAST.CDS.2052 or ERR2230073.contigs.RAST.CDS.643 | -
Maltotriose transport via ABC system | ATP [cytosol] + Water [cytosol] + maltotriose [extracellular space] -> ADP [cytosol] + proton [cytosol] + maltotriose [cytosol] + hydrogenphosphate [cytosol] | several | 3.6.3 | unknown gene and (ERR2230073.contigs.RAST.CDS.643 or ERR2230073.contigs.RAST.CDS.2052) and unknown genes | -
maltose transport via ABC system | ATP [cytosol] + Water [cytosol] + Maltose [extracellular space] -> ADP [cytosol] + proton [cytosol] + Maltose [cytosol] + hydrogenphosphate [cytosol] | several | 3.6.3.19 | ((ERR2230073.contigs.RAST.CDS.1064 or ERR2230073.contigs.RAST.CDS.3147 or ERR2230073.contigs.RAST.CDS.3166 or ERR2230073.contigs.RAST.CDS.3383) and (ERR2230073.contigs.RAST.CDS.3385 or ERR2230073.contigs.RAST.CDS.2683 or ERR2230073.contigs.RAST.CDS.4238 or ERR2230073.contigs.RAST.CDS.1066) and (ERR2230073.contigs.RAST.CDS.3165 or ERR2230073.contigs.RAST.CDS.3146 or ERR2230073.contigs.RAST.CDS.1065 or ERR2230073.contigs.RAST.CDS.3384)) or ERR2230073.contigs.RAST.CDS.4363 or (unknown gene and (ERR2230073.contigs.RAST.CDS.643 or ERR2230073.contigs.RAST.CDS.2052) and unknown gene) | -
maltose transport via PEP:Pyr PTS | Maltose [extracellular space] + Phosphoenolpyruvate [cytosol] -> Maltose 6-phosphate [cytosol] + Pyruvate [cytosol] | several | - | unknown genes and (ERR2230073.contigs.RAST.CDS.2357 or ERR2230073.contigs.RAST.CDS.331 or ERR2230073.contigs.RAST.CDS.4337) | -
D-mannose transport via PEP:Pyr PTS | D-Mannose [extracellular space] + Phosphoenolpyruvate [cytosol] -> D-Mannose 6-phosphate [cytosol] + Pyruvate [cytosol] | several | - | unknown gene and (ERR2230073.contigs.RAST.CDS.331 or ERR2230073.contigs.RAST.CDS.2357 or ERR2230073.contigs.RAST.CDS.4337) and unknown genes | -
L-methionyl-L-alanine transport via ABC system | ATP [cytosol] + Water [cytosol] + L-methionyl-L-alanine [extracellular space] -> ADP [cytosol] + proton [cytosol] + L-methionyl-L-alanine [cytosol] + hydrogenphosphate [cytosol] | several | - | (ERR2230073.contigs.RAST.CDS.690 or ERR2230073.contigs.RAST.CDS.1676 or ERR2230073.contigs.RAST.CDS.801 or ERR2230073.contigs.RAST.CDS.1271 or ERR2230073.contigs.RAST.CDS.3870 or ERR2230073.contigs.RAST.CDS.3187 or ERR2230073.contigs.RAST.CDS.1712 or ERR2230073.contigs.RAST.CDS.693 or ERR2230073.contigs.RAST.CDS.4069) or (ERR2230073.contigs.RAST.CDS.4067 or ERR2230073.contigs.RAST.CDS.1678 or ERR2230073.contigs.RAST.CDS.1269 or ERR2230073.contigs.RAST.CDS.799 or ERR2230073.contigs.RAST.CDS.1710 or ERR2230073.contigs.RAST.CDS.688) or (ERR2230073.contigs.RAST.CDS.694 or ERR2230073.contigs.RAST.CDS.3871 or ERR2230073.contigs.RAST.CDS.3186 or ERR2230073.contigs.RAST.CDS.4068 or ERR2230073.contigs.RAST.CDS.1270 or ERR2230073.contigs.RAST.CDS.2827 or ERR2230073.contigs.RAST.CDS.1711 or ERR2230073.contigs.RAST.CDS.1675 or ERR2230073.contigs.RAST.CDS.800 or ERR2230073.contigs.RAST.CDS.691) or (ERR2230073.contigs.RAST.CDS.2828 or ERR2230073.contigs.RAST.CDS.3185 or ERR2230073.contigs.RAST.CDS.692 or ERR2230073.contigs.RAST.CDS.1713 or ERR2230073.contigs.RAST.CDS.1267 or ERR2230073.contigs.RAST.CDS.797 or ERR2230073.contigs.RAST.CDS.3872 or ERR2230073.contigs.RAST.CDS.1674 or ERR2230073.contigs.RAST.CDS.4065 or ERR2230073.contigs.RAST.CDS.695 or ERR2230073.contigs.RAST.CDS.4094) | -
D-methionine transport via ABC system | ATP [cytosol] + Water [cytosol] + D-Methionine [extracellular space] -> ADP [cytosol] + proton [cytosol] + D-Methionine [cytosol] + hydrogenphosphate [cytosol] | several | - | ERR2230073.contigs.RAST.CDS.2657 and unknown gene and ERR2230073.contigs.RAST.CDS.2656 | -
L-methionine S-oxide transport via ABC system | ATP [cytosol] + Water [cytosol] + L-Methionine Sulfoxide [extracellular space] -> ADP [cytosol] + proton [cytosol] + L-Methionine Sulfoxide [cytosol] + hydrogenphosphate [cytosol] | several | - | ERR2230073.contigs.RAST.CDS.2656 and ERR2230073.contigs.RAST.CDS.2657 and unknown gene | -
L-methionine R-oxide transport via ABC system | ATP [cytosol] + Water [cytosol] + L-methionine-R-sulfoxide [extracellular space] -> ADP [cytosol] + proton [cytosol] + L-methionine-R-sulfoxide [cytosol] + hydrogenphosphate [cytosol] | several | - | ERR2230073.contigs.RAST.CDS.2657 and unknown gene and ERR2230073.contigs.RAST.CDS.2656 | -
L-methionine transport via ABC system | ATP [cytosol] + Water [cytosol] + L-methionine [extracellular space] -> ADP [cytosol] + proton [cytosol] + L-methionine [cytosol] + hydrogenphosphate [cytosol] | several | - | ERR2230073.contigs.RAST.CDS.2656 and unknown gene and ERR2230073.contigs.RAST.CDS.2657 | -
Menaquinone secretion (menaquinone 7) | Menaquinone 7 [extracellular space] -> Menaquinone 7 [cytosol] | several | - | - | -
mannitol transport via PEP:Pyr PTS | D-Mannitol [extracellular space] + Phosphoenolpyruvate [cytosol] -> D-Mannitol 1-phosphate [cytosol] + Pyruvate [cytosol] | several | - | unknown genes and (ERR2230073.contigs.RAST.CDS.4337 or ERR2230073.contigs.RAST.CDS.331 or ERR2230073.contigs.RAST.CDS.2357) and unknown genes | -
manganese transport in via proton symport | proton [extracellular space] + Mn2+ [extracellular space] -> proton [cytosol] + Mn2+ [cytosol] | several | - | - | -
molybdate transport via ABC system | ATP [cytosol] + Water [cytosol] + Molybdate [extracellular space] -> ADP [cytosol] + proton [cytosol] + Molybdate [cytosol] + hydrogenphosphate [cytosol] | several | 3.6.3.29 | ERR2230073.contigs.RAST.CDS.1697 | -
MOPS transport via ABC system | ATP [cytosol] + Water [cytosol] + 3-(n-Morpholino)Propanesulfonic Acid [extracellular space] -> ADP [cytosol] + proton [cytosol] + 3-(n-Morpholino)Propanesulfonic Acid [cytosol] + hydrogenphosphate [cytosol] | several | - | unknown genes and ERR2230073.contigs.RAST.CDS.1150 | -
methanesulfonate transport via ABC system (periplasm) | ATP [cytosol] + Water [cytosol] + methanesulfonate [extracellular space] -> ADP [cytosol] + proton [cytosol] + methanesulfonate [cytosol] + hydrogenphosphate [cytosol] | several | - | ERR2230073.contigs.RAST.CDS.1150 and unknown genes | -
Sodium Proton Antiporter (H:Na Is 1:1) | proton [extracellular space] + Sodium [cytosol] <-> proton [cytosol] + Sodium [extracellular space] | several | - | ERR2230073.contigs.RAST.CDS.573 or (unknown gene and ERR2230073.contigs.RAST.CDS.573) | -
Transport of Ammonium ion | Ammonium [extracellular space] <-> Ammonium [cytosol] | several | 3.2.1.18 | - | -
nitrite transport in via proton symport, reversible | proton [extracellular space] + Nitrite [extracellular space] <-> proton [cytosol] + Nitrite [cytosol] | several | - | ERR2230073.contigs.RAST.CDS.1536 | -
nitrate transport via ABC system | ATP [cytosol] + Water [cytosol] + Nitrate [extracellular space] -> ADP [cytosol] + proton [cytosol] + Nitrate [cytosol] + hydrogenphosphate [cytosol] | several | - | ERR2230073.contigs.RAST.CDS.1151 | -
O2 transport in via diffusion | O2 [extracellular space] -> O2 [cytosol] | several | - | - | -
Octadecanoate transport via proton symport | proton [extracellular space] + octadecanoate (n-C18:0) [extracellular space] -> proton [cytosol] + octadecanoate (n-C18:0) [cytosol] | several | - | - | -
Lead (Pb+2) ABC transporter | ATP [cytosol] + Water [cytosol] + Lead [cytosol] -> ADP [cytosol] + proton [cytosol] + Lead [extracellular space] + hydrogenphosphate [cytosol] | several | - | ERR2230073.contigs.RAST.CDS.2345 or ERR2230073.contigs.RAST.CDS.713 or ERR2230073.contigs.RAST.CDS.4245 or ERR2230073.contigs.RAST.CDS.133 or ERR2230073.contigs.RAST.CDS.2369 | -
L-phenylalanine reversible transport via proton symport | proton [extracellular space] + L-phenylalanine [extracellular space] <-> proton [cytosol] + L-phenylalanine [cytosol] | several | - | - | -
phosphate transport via ABC system | ATP [cytosol] + Water [cytosol] + hydrogenphosphate [extracellular space] -> ADP [cytosol] + proton [cytosol] + 2 hydrogenphosphate [cytosol] | several | 3.6.3.27 | ERR2230073.contigs.RAST.CDS.4074 and ERR2230073.contigs.RAST.CDS.4073 and ERR2230073.contigs.RAST.CDS.4075 and ERR2230073.contigs.RAST.CDS.4072 | -
PIt7ir | 3 Sodium [extracellular space] + hydrogenphosphate [extracellular space] -> 3 Sodium [cytosol] + hydrogenphosphate [cytosol] | several | - | ERR2230073.contigs.RAST.CDS.845 or ERR2230073.contigs.RAST.CDS.3948 or ERR2230073.contigs.RAST.CDS.844 or ERR2230073.contigs.RAST.CDS.1448 | -
Pantothenate sodium symporter | Sodium [extracellular space] + (R)-Pantothenate [extracellular space] -> Sodium [cytosol] + (R)-Pantothenate [cytosol] | several | - | - | -
proline transporter | Sodium [extracellular space] + L-proline [extracellular space] <-> Sodium [cytosol] + L-proline [cytosol] | several | - | ERR2230073.contigs.RAST.CDS.1440 | -
Putrescine-ABC transport | ATP [cytosol] + Water [cytosol] + Putrescine [extracellular space] -> ADP [cytosol] + proton [cytosol] + hydrogenphosphate [cytosol] + Putrescine [cytosol] | several | 3.6.3.31 | unknown gene and ERR2230073.contigs.RAST.CDS.326 and (ERR2230073.contigs.RAST.CDS.324 or ERR2230073.contigs.RAST.CDS.327) and (ERR2230073.contigs.RAST.CDS.325 or ERR2230073.contigs.RAST.CDS.328) and unknown gene and (ERR2230073.contigs.RAST.CDS.330 or ERR2230073.contigs.RAST.CDS.329) and unknown gene | -
riboflavin transport in via proton symport reversible | proton [extracellular space] + Riboflavin [extracellular space] <-> proton [cytosol] + Riboflavin [cytosol] | several | - | ERR2230073.contigs.RAST.CDS.1341 or ERR2230073.contigs.RAST.CDS.127 | -
salicin transport via PEP:Pyr PTS | Phosphoenolpyruvate [cytosol] + Salicin [extracellular space] -> Pyruvate [cytosol] + Salicin 6-phosphate [cytosol] | several | - | unknown genes and (ERR2230073.contigs.RAST.CDS.2357 or ERR2230073.contigs.RAST.CDS.331 or ERR2230073.contigs.RAST.CDS.4337) | -
D sorbitol transport via PEPPyr PTS | Phosphoenolpyruvate [cytosol] + D-glucitol [extracellular space] -> Pyruvate [cytosol] + D-Sorbitol 6-phosphate [cytosol] | several | - | unknown genes and (ERR2230073.contigs.RAST.CDS.4337 or ERR2230073.contigs.RAST.CDS.2357 or ERR2230073.contigs.RAST.CDS.331) and unknown genes | -
L-serine reversible transport via proton symport | proton [extracellular space] + L-serine [extracellular space] <-> proton [cytosol] + L-serine [cytosol] | several | - | - | -
Siroheme transport via ABC system | ATP [cytosol] + Water [cytosol] + Siroheme [extracellular space] -> ADP [cytosol] + proton [cytosol] + hydrogenphosphate [cytosol] + Siroheme [cytosol] | several | - | - | -
sulfate transport in via proton symport | proton [extracellular space] + sulfate [extracellular space] <-> proton [cytosol] + sulfate [cytosol] | several | - | - | -
spermidine transport via ABC system | ATP [cytosol] + Water [cytosol] + Spermidine [extracellular space] -> ADP [cytosol] + proton [cytosol] + hydrogenphosphate [cytosol] + Spermidine [cytosol] | several | 3.6.3.31 | unknown gene and (ERR2230073.contigs.RAST.CDS.330 or ERR2230073.contigs.RAST.CDS.329) and unknown gene and (ERR2230073.contigs.RAST.CDS.328 or ERR2230073.contigs.RAST.CDS.325) and (ERR2230073.contigs.RAST.CDS.324 or ERR2230073.contigs.RAST.CDS.327) and ERR2230073.contigs.RAST.CDS.326 and unknown gene | -
succinate transport via proton symport | proton [extracellular space] + Succinate [extracellular space] <-> proton [cytosol] + Succinate [cytosol] | several | - | - | -
sucrose transport via PEP:Pyr PTS | Phosphoenolpyruvate [cytosol] + Sucrose [extracellular space] -> Pyruvate [cytosol] + Sucrose 6-phosphate [cytosol] | several | 2.7.1.69 | unknown genes and (ERR2230073.contigs.RAST.CDS.331 or ERR2230073.contigs.RAST.CDS.2357 or ERR2230073.contigs.RAST.CDS.4337) and unknown gene | -
sulfoacetate transport via ABC system | ATP [cytosol] + Water [cytosol] + sulfoacetate [extracellular space] -> ADP [cytosol] + proton [cytosol] + hydrogenphosphate [cytosol] + sulfoacetate [cytosol] | several | - | unknown genes and ERR2230073.contigs.RAST.CDS.1150 | -
taurine transport via ABC system | ATP [cytosol] + Water [cytosol] + Taurine [extracellular space] -> ADP [cytosol] + proton [cytosol] + hydrogenphosphate [cytosol] + Taurine [cytosol] | several | 3.6.3.36 | unknown genes and ERR2230073.contigs.RAST.CDS.1150) or ERR2230073.contigs.RAST.CDS.1151 | -
Thiamine Transport in via Proton Antiport | proton [cytosol] + Thiamin [extracellular space] <-> proton [extracellular space] + Thiamin [cytosol] | several | - | - | -
trehalose transport via PEP:Pyr PTS | Phosphoenolpyruvate [cytosol] + Trehalose [extracellular space] -> Pyruvate [cytosol] + alpha,alpha-Trehalose 6-phosphate [cytosol] | several | 2.7.1.69 | unknown genes and (ERR2230073.contigs.RAST.CDS.2357 or ERR2230073.contigs.RAST.CDS.331 or ERR2230073.contigs.RAST.CDS.4337) | -
Tetradecanoate transport via proton symport | proton [extracellular space] + tetradecanoate (n-C14:0) [extracellular space] -> proton [cytosol] + tetradecanoate (n-C14:0) [cytosol] | several | - | - | -
L-tyrosine reversible transport via proton symport | proton [extracellular space] + L-tyrosine [extracellular space] <-> proton [cytosol] + L-tyrosine [cytosol] | several | - | - | -
uracil transport in via proton symport | proton [extracellular space] + uracil [extracellular space] -> proton [cytosol] + uracil [cytosol] | several | - | ERR2230073.contigs.RAST.CDS.3210 | -
Urea Transport via Facilitate Diffusion | Urea [extracellular space] <-> Urea [cytosol] | several | - | ERR2230073.contigs.RAST.CDS.4084 | -
L-valine transport via ABC system | ATP [cytosol] + Water [cytosol] + L-valine [extracellular space] -> ADP [cytosol] + proton [cytosol] + hydrogenphosphate [cytosol] + L-valine [cytosol] | several | - | ERR2230073.contigs.RAST.CDS.1860 or ERR2230073.contigs.RAST.CDS.1855 or ERR2230073.contigs.RAST.CDS.1858 or ERR2230073.contigs.RAST.CDS.1859 or ERR2230073.contigs.RAST.CDS.1857 | -
L-valine reversible transport via proton symport | proton [extracellular space] + L-valine [extracellular space] <-> proton [cytosol] + L-valine [cytosol] | several | - | ERR2230073.contigs.RAST.CDS.1169 | -
xanthine transport in via proton symport | proton [extracellular space] + Xanthine [extracellular space] -> proton [cytosol] + Xanthine [cytosol] | several | - | ERR2230073.contigs.RAST.CDS.651 | -
D-xylose transport via ABC system | ATP [cytosol] + Water [cytosol] + aldehydo-D-xylose [extracellular space] -> ADP [cytosol] + proton [cytosol] + hydrogenphosphate [cytosol] + aldehydo-D-xylose [cytosol] | several | - | unknown gene and ERR2230073.contigs.RAST.CDS.4423 and unknown gene | -
D-Xylose Reversible Transport | aldehydo-D-xylose [extracellular space] <-> aldehydo-D-xylose [cytosol] | several | - | ERR2230073.contigs.RAST.CDS.1024 or ERR2230073.contigs.RAST.CDS.4254 or ERR2230073.contigs.RAST.CDS.3617 or ERR2230073.contigs.RAST.CDS.4253 or ERR2230073.contigs.RAST.CDS.770 | -
zinc transport via ABC system | ATP [cytosol] + Water [cytosol] + Zinc [extracellular space] -> ADP [cytosol] + proton [cytosol] + hydrogenphosphate [cytosol] + Zinc [cytosol] | several | 3.6.3.5 | ERR2230073.contigs.RAST.CDS.2778 and ERR2230073.contigs.RAST.CDS.2779 and ERR2230073.contigs.RAST.CDS.2780 | -
Major Facilitator (Mfs) Tcdb:2.A.18.6.3 | L-glutamate [extracellular space] + Sodium [extracellular space] -> L-glutamate [cytosol] + Sodium [cytosol] | several | - | ERR2230073.contigs.RAST.CDS.3295 or ERR2230073.contigs.RAST.CDS.561 | -
Y+Lat2 Utilized Transport | L-arginine [extracellular space] + Ornithine [cytosol] <-> L-arginine [cytosol] + Ornithine [extracellular space] | several | - | ERR2230073.contigs.RAST.CDS.3048 or ERR2230073.contigs.RAST.CDS.2372 | -
Major Facilitator(MFS) TCDB:2.A.1.14.6 | Chloride [extracellular space] <-> Chloride [cytosol] | several | - | ERR2230073.contigs.RAST.CDS.1954 | -
Copper transport via ABC system | ATP [cytosol] + Cu2+ [extracellular space] + Water [cytosol] -> ADP [cytosol] + Cu2+ [cytosol] + proton [cytosol] + hydrogenphosphate [cytosol] | several | 3.6.3.4 | ERR2230073.contigs.RAST.CDS.2345 or ERR2230073.contigs.RAST.CDS.713 or ERR2230073.contigs.RAST.CDS.4245 or ERR2230073.contigs.RAST.CDS.133 or ERR2230073.contigs.RAST.CDS.2369 | -
Copper export via ATPase | ATP [cytosol] + Cu2+ [cytosol] + Water [cytosol] -> ADP [cytosol] + Cu2+ [extracellular space] + proton [cytosol] + hydrogenphosphate [cytosol] | several | 3.6.3, 3.6.3.4 | ERR2230073.contigs.RAST.CDS.713 or ERR2230073.contigs.RAST.CDS.2345 or ERR2230073.contigs.RAST.CDS.2369 or ERR2230073.contigs.RAST.CDS.4245 or ERR2230073.contigs.RAST.CDS.133 | -
potassium transport via uniport reversible (facilitated diffusion) | potassium [extracellular space] <-> potassium [cytosol] | several | - | - | -
potassium proton antiporter irreversible | proton [extracellular space] + potassium [cytosol] -> proton [cytosol] + potassium [extracellular space] | several | - | (ERR2230073.contigs.RAST.CDS.2222 or ERR2230073.contigs.RAST.CDS.3376) or ERR2230073.contigs.RAST.CDS.1044 or (ERR2230073.contigs.RAST.CDS.1045 or ERR2230073.contigs.RAST.CDS.3375 or ERR2230073.contigs.RAST.CDS.2223) | -
magnesium transport via ABC system | ATP [cytosol] + Water [cytosol] + magnesium [extracellular space] -> ADP [cytosol] + proton [cytosol] + magnesium [cytosol] + hydrogenphosphate [cytosol] | several | 3.6.3.2 | - | -
magnesium transport in/out via permease (no H+) | magnesium [cytosol] <-> magnesium [extracellular space] | several | - | ERR2230073.contigs.RAST.CDS.3529 | -
D-ribose transport out via ABC system | ATP [cytosol] + Water [cytosol] + D-ribose [cytosol] -> ADP [cytosol] + proton [cytosol] + hydrogenphosphate [cytosol] + D-ribose [extracellular space] | several | - | (ERR2230073.contigs.RAST.CDS.3118 or ERR2230073.contigs.RAST.CDS.170) and ERR2230073.contigs.RAST.CDS.3122 and (ERR2230073.contigs.RAST.CDS.3121 or ERR2230073.contigs.RAST.CDS.2794 or ERR2230073.contigs.RAST.CDS.169 or ERR2230073.contigs.RAST.CDS.4037 or ERR2230073.contigs.RAST.CDS.4419 or ERR2230073.contigs.RAST.CDS.4045) and (ERR2230073.contigs.RAST.CDS.4044 or ERR2230073.contigs.RAST.CDS.2536 or ERR2230073.contigs.RAST.CDS.168 or ERR2230073.contigs.RAST.CDS.3120) | -
D-ribose transport via ABC system | ATP [cytosol] + Water [cytosol] + D-ribose [extracellular space] -> ADP [cytosol] + proton [cytosol] + hydrogenphosphate [cytosol] + D-ribose [cytosol] | several | 3.6.3.17 | (ERR2230073.contigs.RAST.CDS.4044 or ERR2230073.contigs.RAST.CDS.168 or ERR2230073.contigs.RAST.CDS.2536 or ERR2230073.contigs.RAST.CDS.3120) and (ERR2230073.contigs.RAST.CDS.2794 or ERR2230073.contigs.RAST.CDS.3121 or ERR2230073.contigs.RAST.CDS.4045 or ERR2230073.contigs.RAST.CDS.169 or ERR2230073.contigs.RAST.CDS.4419 or ERR2230073.contigs.RAST.CDS.4037) and ERR2230073.contigs.RAST.CDS.3122 and (ERR2230073.contigs.RAST.CDS.170 or ERR2230073.contigs.RAST.CDS.3118) | -

Subsystem: Transport, extracellular